Plant polysaccharide degradation in Clostridioides difficile QCD 37x79
Subsystem of AGORA2 Clostridioides difficile QCD 37x79, a genome-scale metabolic model of Clostridioides difficile QCD 37x79, version 2.01. It holds 6 reactions and 12 genes.

1. UDP-apiose:apigenin 7-O-beta-D-glucoside 2-O-beta-D-apiofuranosyltransferase
   Apigenin 7-O-beta-D-glucoside + UDP-apiose <-> Apigenin 7-O-[beta-D-apiosyl-(1->2)-beta-D-glucoside] + proton + UDP  (cytosol)
   Genes: AEC_RS0215635

2. a-galactosidase (stachyose), EC 3.2.1.22
   Water + Stachyose <-> D-Galactose + Raffinose  (cytosol)
   MetaNetX MNXR35877

3. raffinose hydrolyzing enzyme, EC 3.2.1.26
   Water + Raffinose -> D-Fructose + Melibiose  (cytosol)
   Genes: AEC_RS0210805
   MetaNetX MNXR84097

4. a-galactosidase (melibiose), EC 3.2.1.22
   Water + Melibiose -> D-Galactose + D-glucose  (cytosol)
   MetaNetX MNXR93706

5. sucrose hydrolyzing enzyme, EC 3.2.1.26
   Water + Sucrose -> D-Fructose + D-glucose  (cytosol)
   Genes: WP_009891407.1 or AEC_RS0216445 or WP_009893662.1 or AEC_RS0214450 or AEC_RS0216835
   MetaNetX MNXR93687

6. Vicianin hydrolase
   Benzaldehyde cyanohydrin + Vicianose <-> Water + (R)-Vicianin  (cytosol)
   Genes: KNZ77_RS04645 or AEC_RS0216675 or AEC_RS0207980 or AEC_RS0214155 or AEC_RS0205965